One subsystem of blankName (saracardoso/Metabolic_Models), a genome-scale metabolic model of Homo sapiens: 52 reactions and 48 genes.

1. MAR03747, EC 2.6.1.42
   AKG + valine -> 3-methyl-2-oxobutyrate + glutamate  (cytosol)
   Genes: BCAT1 Closed in the default model.

2. Formation of 2-Hydroxy-Isovalerate, EC 1.1.1.27
   3-methyl-2-oxobutyrate + H+ + NADH <-> NAD+ + 2-Hydroxy-Isovalerate  (cytosol)
   Genes: (LDHB and LDHA) or LDHB or LDHA or UEVLD or LDHC or LDHAL6A or LDHAL6B
   Evidence: PMID 1429566

3. MAR03777, EC 2.6.1.42
   AKG + isoleucine -> 2-oxo-3-methylvalerate + glutamate  (cytosol)
   Genes: BCAT1

4. Formation of 2-Hydroxy-3-Methyl-Valerate, EC 1.1.1.27
   2-oxo-3-methylvalerate + H+ + NADH -> NAD+ + 2-Hydroxy-3-Methyl-Valerate  (cytosol)
   Genes: (LDHB and LDHA) or LDHB or LDHA or UEVLD or LDHC or LDHAL6A or LDHAL6B
   Evidence: PMID 1429566 Closed in the default model.

5. MAR04797, EC 1.2.1.3
   2-methyl-3-oxopropanoate + H2O + NAD+ -> 2 H+ + methylmalonate + NADH  (cytosol)
   Genes: ALDH3A2 or ALDH2 or ALDH1B1 or ALDH9A1 or ALDH7A1
   Evidence: PMID 10947204, 10989432, 1527093, 16683190, 8120000, 8155713, 8634152, 9787093 Closed in the default model.

6. MAR06923, EC 2.6.1.42, 2.6.1.6
   AKG + leucine -> 4-methyl-2-oxopentanoate + glutamate  (cytosol)
   Genes: BCAT1

7. MAR06924, EC 1.13.11.-
   4-methyl-2-oxopentanoate + O2 -> beta-hydroxy-beta-methylbutyrate + CO2  (cytosol)
   Genes: ALOXE3 or ALOX12B or IDO2
   Evidence: PMID 11027593, 11027593, 11027593, 11027593

8. MAR03769, EC 1.3.8.4
   3-methylcrotonyl-CoA + ubiquinol -> isovaleryl-CoA + ubiquinone  (mitochondria)
   Genes: IVD
   Evidence: PMID 3597357, 9214289 Closed in the default model.

9. MAR03773, EC 6.4.1.4
   3-methylcrotonyl-CoA + ATP + HCO3- -> 3-methylglutaconyl-CoA + ADP + H+ + Pi  (mitochondria)
   Genes: MCCC1 and MCCC2
   Evidence: PMID 11401427

10. MAR03775, EC 4.2.1.18
   3-methylglutaconyl-CoA + H2O <-> HMG-CoA  (mitochondria)
   Genes: AUH
   Evidence: PMID 3071703

11. Formation of 3-Methyl-Glutaconate
   3-methylglutaconyl-CoA + H2O -> CoA + H+ + 3-Methyl-Glutaconate  (mitochondria)
   Evidence: PMID 7603789 Closed in the default model.

12. MAR03790, EC 1.2.3.1
   2-methyl-3-oxopropanoate + H2O + O2 -> H+ + H2O2 + methylmalonate  (cytosol)
   Genes: AOX1
   Evidence: PMID 11569919, 16143537 Closed in the default model.

13. Glycine N-Acyltransferase, Phenylacetate, EC 2.3.1.13
   glycine + phenylacetyl-CoA -> CoA + H+ + Phenylacetylglycine_phacgly  (cytosol) Closed in the default model.

14. Formation of 3-Hydroxy-3-Methyl-Glutarate
   H2O + HMG-CoA -> CoA + H+ + 3-Hydroxy-3-Methyl-Glutarate  (cytosol)
   Evidence: PMID 11755680, 20470824

15. Formation of 3-Methyl-Glutarate
   H+ + NADPH + 3-Methyl-Glutaconate -> NADP+ + 3-Methyl-Glutarate  (cytosol)
   Evidence: PMID 20882351, 21050883 Closed in the default model.

16. Formation of 3-Hydroxy-Isovalerate
   H2O + 3-Hydroxyisovaleryl Coenzyme A -> CoA + H+ + 3-Hydroxyisovaleric Acid  (mitochondria)
   Evidence: PMID 4684367, 7116632 Closed in the default model.

17. MAR03206, EC 2.3.1.16
   2-methylacetoacetyl-CoA + CoA -> acetyl-CoA + propanoyl-CoA  (mitochondria)
   Genes: HADHA and HADHB and ACAA2
   Evidence: PMID 10064897, 1121274, 15043762, 2575092, 6378901, 7958339

18. Acetylation of Isoleucine
   acetyl-CoA + isoleucine -> CoA + H+ + Acetyl Isoleucine (Chemspider Id: 9964364)  (mitochondria)
   Evidence: PMID 24816252 Closed in the default model.

19. Acetylation of Leucine
   acetyl-CoA + leucine -> CoA + H+ + N-Acetylleucine  (mitochondria)
   Evidence: PMID 24816252 Closed in the default model.

20. MAR03208, EC 6.4.1.3
   ATP + HCO3- + propanoyl-CoA -> ADP + H+ + methylmalonyl-CoA + Pi  (mitochondria)
   Genes: PCCB and PCCA
   Evidence: PMID 2740237, 6765947

21. MAR03213, EC 5.1.99.1
   methylmalonyl-CoA -> (R)-methylmalonyl-CoA  (mitochondria)
   Genes: MCEE
   Evidence: PMID 11481338, 2862845, 3071715, 13934211, 11481338

22. MAR03215, EC 5.4.99.2
   (R)-methylmalonyl-CoA -> succinyl-CoA  (mitochondria)
   Genes: MMUT
   Evidence: PMID 2453061, 6124211, 9285782

23. MAR08787, EC 4.1.1.9
   H+ + methylmalonyl-CoA -> CO2 + propanoyl-CoA  (mitochondria)
   Genes: MLYCD Closed in the default model.

24. MAR03211, EC 1.3.8.7
   propanoyl-CoA + ubiquinone -> acrylyl-CoA + ubiquinol  (mitochondria)
   Genes: ACADM
   Evidence: PMID 10502673, 3597357, 4062874

25. MAR03796, EC 6.2.1.1, 6.2.1.17
   AMP + H+ + propanoyl-CoA -> CoA + propinol adenylate  (mitochondria)
   Genes: ACSS3 or ACSS2 or ACSS1
   Evidence: PMID 10843999, 1924964, 2009071, 2884217, 7341659 Closed in the default model.

26. (S)-Methylmalonyl Coenzyme A Hydrolase, EC 3.1.2.17
   H2O + methylmalonyl-CoA -> CoA + H+ + methylmalonate  (mitochondria)
   Evidence: PMID 3071714, 6885824 Closed in the default model.

27. MAR03763, EC 3.1.2.17, 1.2.1.18
   CoA + H+ + methylmalonate -> (R)-methylmalonyl-CoA + H2O  (mitochondria)
   Genes: ALDH6A1
   Evidence: PMID 3071714, 6885824

28. MAR03744, EC 2.6.1.42
   AKG + valine -> 3-methyl-2-oxobutyrate + glutamate  (mitochondria)
   Genes: BCAT2
   Evidence: PMID 12234469, 12504794, 8938168, 9681479, 974100

29. MAR03748, EC 1.2.1.25
   3-methyl-2-oxobutyrate + CoA + NAD+ -> CO2 + isobutyryl-CoA + NADH  (mitochondria)
   Genes: BCKDHB and TMEM91 and BCKDHA

30. MAR06417, EC 2.3.1.168
   CoA + S-(2-methylpropanoyl)-dihydrolipoamide <-> dihydrolipoamide + isobutyryl-CoA  (mitochondria)
   Genes: DBT
   Evidence: PMID 9665099, 2699399, 9665099, 2699399

31. MAR03751, EC 1.3.8.1, 1.3.99.12
   isobutyryl-CoA + ubiquinone -> methacrylyl-CoA + ubiquinol  (mitochondria)
   Genes: ACADS or ACADSB
   Evidence: PMID 12855692, 6401712, 6874697, 3597357 Closed in the default model.

32. MAR03753, EC 4.2.1.17
   H2O + methacrylyl-CoA -> 3-hydroxyisobutyryl-CoA  (mitochondria)
   Genes: HADHA and EHHADH and ECHS1
   Evidence: PMID 10671535, 12467702

33. MAR03755, EC 3.1.2.4
   3-hydroxyisobutyryl-CoA + H2O -> 3-hydroxyisobutyrate + CoA + H+  (mitochondria)
   Genes: HIBCH
   Evidence: PMID 11580916, 8188708

34. MAR03757, EC 1.1.1.31, 1.1.1.35
   3-hydroxyisobutyrate + NAD+ -> 2-methyl-3-oxopropanoate + H+ + NADH  (mitochondria)
   Genes: HSD17B10 or HIBADH or HADH
   Evidence: PMID 10329704, 10989433, 16466957, 16794601, 6773478, 8313870, 8687463

35. MAR03761, EC 1.2.1.18
   2-methyl-3-oxopropanoate + CoA + NAD+ -> (R)-methylmalonyl-CoA + H+ + NADH  (mitochondria)
   Genes: ALDH6A1
   Evidence: PMID 10989432, 2768248

36. MAR03795, EC 1.2.1.27
   2-methyl-3-oxopropanoate + CoA + NAD+ -> CO2 + NADH + propanoyl-CoA  (mitochondria)
   Genes: ALDH6A1
   Evidence: PMID 10989432, 1527093, 2768248, 8120000

37. MAR08088, EC 2.6.1.22
   2-methyl-3-oxopropanoate + glutamate <-> AKG + L-3-amino-isobutanoate  (mitochondria)
   Genes: ABAT

38. MAR03778, EC 2.6.1.42
   AKG + isoleucine -> 2-oxo-3-methylvalerate + glutamate  (mitochondria)
   Genes: BCAT2
   Evidence: PMID 12234469, 12504794, 8938168, 9681479, 974100

39. MAR06419, EC 1.2.4.4
   2-oxo-3-methylvalerate + H+ + lipoamide -> CO2 + S-(2-methylbutanoyl)-dihydrolipoamide  (mitochondria)
   Genes: BCKDHB and TMEM91 and BCKDHA
   Evidence: PMID 11839747, 12387880, 15576032

40. MAR06420, EC 2.3.1.168
   CoA + S-(2-methylbutanoyl)-dihydrolipoamide -> 2-methylbutyryl-CoA + dihydrolipoamide  (mitochondria)
   Genes: DBT
   Evidence: PMID 1943690

41. MAR03783, EC 1.3.8.1, 1.3.99.12
   2-methylbutyryl-CoA + ubiquinone -> tiglyl-CoA + ubiquinol  (mitochondria)
   Genes: ACADS or ACADSB
   Evidence: PMID 6401712 Closed in the default model.

42. MAR03785, EC 4.2.1.17
   H2O + tiglyl-CoA -> (S)-3-hydroxy-2-methylbutyryl-CoA  (mitochondria)
   Genes: HADHA and EHHADH and ECHS1
   Evidence: PMID 10671535, 12467702

43. MAR03823, EC 1.1.1.178, 1.1.1.35
   (S)-3-hydroxy-2-methylbutyryl-CoA + NAD+ <-> 2-methylacetoacetyl-CoA + H+ + NADH  (mitochondria)
   Genes: HSD17B10 or HADH
   Evidence: PMID 10329704, 7639524, 8687463

44. Formation of 2-Methyl-3-Hydroxy-Butyrate
   (S)-3-hydroxy-2-methylbutyryl-CoA + H2O -> CoA + H+ + 2-Methyl-3-Hydroxy-Butyrate  (mitochondria)
   Evidence: PMID 10755375, 1861461, 8487503 Closed in the default model.

45. MAR03780, EC 1.2.1.25
   2-oxo-3-methylvalerate + CoA + NAD+ -> 2-methylbutyryl-CoA + CO2 + NADH  (mitochondria)
   Genes: BCKDHB and TMEM91 and BCKDHA

46. MAR03792, EC 2.6.1.22, 2.6.1.40
   2-methyl-3-oxopropanoate + glutamate <-> AKG + D-3-amino-isobutanoate  (mitochondria)
   Genes: AGXT2 or ABAT
   Evidence: PMID 5773299

47. MAR03765, EC 2.6.1.42, 2.6.1.6
   AKG + leucine -> 4-methyl-2-oxopentanoate + glutamate  (mitochondria)
   Genes: BCAT2
   Evidence: PMID 12234469, 12504794, 8938168, 9681479, 974100

48. MAR06421, EC 1.2.4.4
   4-methyl-2-oxopentanoate + H+ + lipoamide -> CO2 + S-(3-methylbutanoyl)-dihydrolipoamide  (mitochondria)
   Genes: BCKDHB and TMEM91 and BCKDHA
   Evidence: PMID 11839747, 12387880, 15576032

49. MAR06422, EC 2.3.1.168
   CoA + S-(3-methylbutanoyl)-dihydrolipoamide -> dihydrolipoamide + isovaleryl-CoA  (mitochondria)
   Genes: DBT
   Evidence: PMID 1943690

50. MAR03767, EC 1.2.1.25
   4-methyl-2-oxopentanoate + CoA + NAD+ -> CO2 + isovaleryl-CoA + NADH  (mitochondria)
   Genes: BCKDHB and TMEM91 and BCKDHA

51. MAR03759, EC 1.2.1.3, 1.2.3.1
   2-methyl-3-oxopropanoate + H2O + NAD+ -> 2 H+ + methylmalonate + NADH  (mitochondria)
   Genes: ALDH3A2 or ALDH2 or ALDH1B1 or AOX1 or ALDH9A1 or ALDH7A1
   Evidence: PMID 10947204, 10989432, 1527093, 16683190, 8120000, 8155713, 8634152, 9787093 Closed in the default model.

52. MAR06416, EC 1.2.4.4
   3-methyl-2-oxobutyrate + H+ + lipoamide -> CO2 + S-(2-methylpropanoyl)-dihydrolipoamide  (mitochondria)
   Genes: BCKDHB and TMEM91 and BCKDHA
   Evidence: PMID 11839747, 12387880, 15576032

Genes: HADHA, HADHB, ACAA2, PCCB, PCCA, ACADM, MCEE, MMUT, BCAT1, BCAT2, HSD17B10, HIBADH, HADH, ALDH6A1, ALDH3A2, ALDH2, ALDH1B1, ALDH9A1, ALDH7A1, DBT, BCKDHB, TMEM91, BCKDHA, ALOXE3, ALOX12B, IDO2, ABAT, MLYCD, ACADS, ACADSB, EHHADH, ECHS1, HIBCH, AOX1, IVD, MCCC1, MCCC2, AUH, AGXT2, ACSS3, ACSS2, ACSS1, LDHB, LDHA, UEVLD, LDHC, LDHAL6A, LDHAL6B

Subsystem: Valine, leucine, and isoleucine metabolism